One subsystem of 55565.562 (emmamglass/ProbioticsAndWomensHealth), a genome-scale metabolic model of Actinomyces graevenitzii: 4 reactions and 5 genes.
The model file names no subsystems; reactions are grouped by the subsystem or pathway that their identifiers have in BiGG, VMH, KEGG or MetaCyc, so a group may be only a fragment of its pathway.
Gene identifiers with a prefix, such as ahw:NCTC11636_00086, appear to be sequence matches in KEGG and can belong to other species.

1. 2-Hydroxybutyrate:NAD+ oxidoreductase, EC 1.1.1.27
   2-Hydroxybutyrate + NAD ⇌ 2-Oxobutyrate + NADH + H+  (cytosol)
   Genes: ahw:NCTC11636_00086

2. 2-Oxobutanoate formate lyase, EC 2.3.1.-, 2.3.1.54
   CoA + 2-Oxobutyrate ⇌ Formate + Propionyl-CoA  (cytosol)
   Genes: actt:DDD63_08415 or actt:DDD63_08410

3. PTAALT-RXN, EC 2.3.1.-, 2.3.1.222, 2.3.1.8
   Phosphate + Propionyl-CoA ⇌ CoA + Propionyl phosphate  (cytosol)
   Genes: acto:C3V41_00165

4. ATP:propanoate phosphotransferase, EC 2.7.2.1, 2.7.2.15
   Propionate + ATP ⇌ Propionyl phosphate + ADP  (cytosol)
   Genes: ane:AN27039_0217

Subsystem: Propanoate metabolism